Pathway: Arginine biosynthesis - Listeria monocytogenes SLCC2479 (serotype 3c)
KEGG pathway lmoy00220
Organism: Listeria monocytogenes SLCC2479 (serotype 3c) (Prokaryotes > Bacteria > Bacilli > Listeria)
Genes are placed on KEGG's reference pathway by orthology. The organism may not use every step.
Class: Metabolism > Amino acid metabolism

Ornithine biosynthesis, glutamate => ornithine (module M00028, complete in this genome):
Step 1: L-Glutamate => N-Acetyl-L-glutamate. Acetyl-CoA + L-Glutamate <=> CoA + N-Acetyl-L-glutamate (R00259, EC 2.3.1.1). Catalysed by glutamate N-acetyltransferase / amino-acid N-acetyltransferase: argJ (LMOSLCC2479_1653).
Step 2: N-Acetyl-L-glutamate => N-Acetyl-L-glutamate 5-phosphate. ATP + N-Acetyl-L-glutamate <=> ADP + N-Acetyl-L-glutamate 5-phosphate (R02649, EC 2.7.2.8). Catalysed by acetylglutamate kinase: argB (LMOSLCC2479_1652).
Step 3: N-Acetyl-L-glutamate 5-phosphate => N-Acetyl-L-glutamate 5-semialdehyde. N-Acetyl-L-glutamate 5-semialdehyde + Orthophosphate + NADP+ <=> N-Acetyl-L-glutamate 5-phosphate + NADPH + H+ (R03443, EC 1.2.1.38). Catalysed by N-acetyl-gamma-glutamyl-phosphate reductase: argC (LMOSLCC2479_1654).
Step 4: N-Acetyl-L-glutamate 5-semialdehyde => N-Acetylornithine. N-Acetylornithine + 2-Oxoglutarate <=> N-Acetyl-L-glutamate 5-semialdehyde + L-Glutamate (R02283, EC 2.6.1.11). Catalysed by acetylornithine/N-succinyldiaminopimelate aminotransferase: argD (LMOSLCC2479_1651).
Step 5: N-Acetylornithine <=> L-Ornithine. N-Acetylornithine + L-Glutamate <=> L-Ornithine + N-Acetyl-L-glutamate (R02282, EC 2.3.1.35). Catalysed by glutamate N-acetyltransferase / amino-acid N-acetyltransferase: argJ.

Arginine biosynthesis, ornithine => arginine (module M00844, complete in this genome):
Step 1: Carbamoyl phosphate + L-Ornithine => L-Citrulline. Carbamoyl phosphate + L-Ornithine <=> Orthophosphate + L-Citrulline (R01398, EC 2.1.3.3). Catalysed by ornithine carbamoyltransferase: argF (LMOSLCC2479_1650).
Step 2: L-Citrulline + L-Aspartate => N-(L-Arginino)succinate. ATP + L-Citrulline + L-Aspartate <=> AMP + Diphosphate + N-(L-Arginino)succinate (R01954, EC 6.3.4.5). Catalysed by argininosuccinate synthase: argG (LMOSLCC2479_2154).
Step 3: N-(L-Arginino)succinate => L-Arginine + Fumarate. N-(L-Arginino)succinate <=> Fumarate + L-Arginine (R01086, EC 4.3.2.1). Catalysed by argininosuccinate lyase: argH (LMOSLCC2479_2155).

Ornithine-ammonia cycle (module M00978, partly present):
Step 1: Ammonia => L-Glutamine. ATP + L-Glutamate + Ammonia <=> ADP + Orthophosphate + L-Glutamine (R00253, EC 6.3.1.2). Catalysed by glutamine synthetase: glnA (LMOSLCC2479_1359).
Step 2: L-Glutamine => Carbamoyl phosphate. 2 ATP + L-Glutamine + HCO3- + H2O <=> 2 ADP + Orthophosphate + L-Glutamate + Carbamoyl phosphate (R00575, EC 6.3.5.5). Catalysed by carbamoyl-phosphate synthase large subunit: carB (LMOSLCC2479_1899); carbamoyl-phosphate synthase small subunit: carA (LMOSLCC2479_1900).
Step 3: Carbamoyl phosphate => L-Citrulline. Reaction R01398 (argF), as in step 1 of module M00844.
Step 4: L-Citrulline => N-(L-Arginino)succinate. Reaction R01954 (argG), as in step 2 of module M00844.
Step 5: N-(L-Arginino)succinate => L-Arginine. Reaction R01086 (argH), as in step 3 of module M00844.
Step 6: L-Arginine => CO2 + Ammonia. Reaction R13308. No gene is listed for this step.

Further reactions:
  Ammonia <=> Carbamoyl phosphate. ATP + Ammonia + HCO3- <=> ADP + Carbamoyl phosphate + H2O (R00150, EC 2.7.2.2). Catalysed by carbamate kinase: arcC (LMOSLCC2479_0039).
  L-Glutamate <=> Ammonia. L-Glutamate + NADP+ + H2O <=> 2-Oxoglutarate + Ammonia + NADPH + H+ (R00248, EC 1.4.1.4). Catalysed by glutamate dehydrogenase (NADP+): gdhA (LMOSLCC2479_0567).
  L-Arginine <=> L-Citrulline. L-Arginine + H2O <=> L-Citrulline + Ammonia (R00552, EC 3.5.3.6). Catalysed by arginine deiminase: arcA (LMOSLCC2479_0043).
  L-Glutamine => Ammonia. L-Glutamine + H2O <=> L-Glutamate + Ammonia (R00256, EC 3.5.1.2, 6.3.5.5). Catalysed by carbamoyl-phosphate synthase large subunit: carB; carbamoyl-phosphate synthase small subunit: carA; phosphoribosylformylglycinamidine synthase subunit PurQ / glutaminase: purQ (LMOSLCC2479_1834).
  2-Oxoglutarate => L-Glutamate. L-Aspartate + 2-Oxoglutarate <=> Oxaloacetate + L-Glutamate (R00355, EC 2.6.1.1). Catalysed by aspartate aminotransferase: aspB-1 (LMOSLCC2479_1960).

Modules complete in this genome:
  Ornithine biosynthesis, glutamate => ornithine (M00028)
  Arginine biosynthesis, ornithine => arginine (M00844)
